One subsystem of output (mishakula-group/BioEMMA_article), a genome-scale metabolic model of an organism or community that the file does not name: 3 reactions and 2 genes.

- Isopentenyldiphosphate ⇌ DMAPP in the cytosol. Isopentenyl-diphosphate delta3-delta2-isomerase (EC 5.3.3.2), encoded by BJKHBEAE_02351. KEGG R01123; MetaNetX MNXR100796.
- Isopentenyldiphosphate + DMAPP ⇌ PPi + H+ + Geranyldiphosphate in the cytosol. Dimethylallyl-diphosphate:isopentenyl-diphosphate (EC 2.5.1.1), encoded by BJKHBEAE_02487. KEGG R01658; MetaNetX MNXR97512.
- Isopentenyl phosphate ⇌ DMAP in the cytosol. Isopentenyl phosphate isomerase (EC 5.3.3.2), encoded by BJKHBEAE_02351.

Genes: BJKHBEAE_02351, BJKHBEAE_02487

Subsystem: mono-trans, poly-cis decaprenyl phosphate biosynthesis